Cardiolipin Biosynthesis CL(16:1(9Z)/16:1(9Z)/16:1(9Z)/18:0) (SMP0083919, PW084937)

Organism: Caenorhabditis elegans
Category: Metabolite Pathway / Metabolic

Description
Cardiolipin (CL) is an important component of the inner mitochondrial membrane where it constitutes about 20% of the total lipid composition. It is essential for the optimal function of numerous enzymes that are involved in mitochondrial energy metabolism (Wikipedia). Cardiolipin biosynthesis occurs mainly in the mitochondria, but there also exists an alternative synthesis route for CDP-diacylglycerol that takes place in the endoplasmic reticulum. This second route may supplement this pathway. All membrane-localized enzymes are coloured dark green in the image. First, dihydroxyacetone phosphate (or glycerone phosphate) from glycolysis is used by the cytosolic enzyme glycerol-3-phosphate dehydrogenase [NAD(+)] to synthesize sn-glycerol 3-phosphate. Second, the mitochondrial outer membrane enzyme glycerol-3-phosphate acyltransferase esterifies an acyl-group to the sn-1 position of sn-glycerol 3-phosphate to form 1-acyl-sn-glycerol 3-phosphate (lysophosphatidic acid or LPA). Third, the enzyme 1-acyl-sn-glycerol-3-phosphate acyltransferase converts LPA into phosphatidic acid (PA or 1,2-diacyl-sn-glycerol 3-phosphate) by esterifying an acyl-group to the sn-2 position of the glycerol backbone. PA is then transferred to the inner mitochondrial membrane to continue cardiolipin synthesis. Fourth, magnesium-dependent phosphatidate cytidylyltransferase catalyzes the conversion of PA into CDP-diacylglycerol. Fifth, CDP-diacylglycerol--glycerol-3-phosphate 3-phosphatidyltransferase synthesizes phosphatidylglycerophosphate (PGP). Sixth, phosphatidylglycerophosphatase and protein-tyrosine phosphatase dephosphorylates PGP to form phosphatidylglycerol (PG). Last, cardiolipin synthase catalyzes the synthesis of cardiolipin by transferring a phosphatidyl group from a second CDP-diacylglycerol to PG.

Proteins
Probable glycerol-3-phosphate dehydrogenase 2 (gpdh-2, P34517); Probable cardiolipin synthase (CMP-forming) (crls-1, O01916); Uncharacterized protein (F13D11.3, Q19388); CDP-diacylglycerol--glycerol-3-phosphate 3-phosphatidyltransferase (pgs-1, Q9BL79); Phosphatidate cytidylyltransferase (cdgs-1, P53439); Putative 1-acyl-sn-glycerol-3-phosphate acyltransferase acl-1 (acl-1, Q93841); Probable glycerol-3-phosphate acyltransferase, mitochondrial (acl-6, Q22949)

Metabolites
CDP-DG(16:1(9Z)/16:1(9Z)); CDP-DG(16:1(9Z)/18:0); CL(16:1(9Z)/16:1(9Z)/16:1(9Z)/18:0); Coenzyme A; Cytidine monophosphate; Cytidine triphosphate; Dihydroxyacetone phosphate; Glycerol 3-phosphate; Hydrogen Ion; LPA(16:1(9Z)/0:0); NAD; NADH; PA(16:1(9Z)/16:1(9Z)); PG(16:1(9Z)/16:1(9Z)); PGP(16:1(9Z)/16:1(9Z)); Palmitoleyl-CoA; Phosphate; Pyrophosphate; Water

Reactions and transport
1. NADH + Dihydroxyacetone phosphate + Hydrogen Ion => NAD + Glycerol 3-phosphate; enzyme: Glycerol-3-phosphate dehydrogenase [NAD(+)], cytoplasmic (gpdh-2)
2. Palmitoleyl-CoA + Glycerol 3-phosphate => Coenzyme A + LPA(16:1(9Z)/0:0); enzyme: Probable glycerol-3-phosphate acyltransferase, mitochondrial (acl-6)
3. LPA(16:1(9Z)/0:0) + Palmitoleyl-CoA => Coenzyme A + PA(16:1(9Z)/16:1(9Z)); enzyme: Putative 1-acyl-sn-glycerol-3-phosphate acyltransferase acl-1 (acl-1)
4. Transport: PA(16:1(9Z)/16:1(9Z)) [Mitochondrial Outer Membrane] => PA(16:1(9Z)/16:1(9Z)) [Mitochondrial Inner Membrane]
5. Cytidine triphosphate + PA(16:1(9Z)/16:1(9Z)) => CDP-DG(16:1(9Z)/16:1(9Z)) + Pyrophosphate; enzyme: Phosphatidate cytidylyltransferase (cdgs-1); EC 2.7.7.41
6. CDP-DG(16:1(9Z)/16:1(9Z)) + Glycerol 3-phosphate => Cytidine monophosphate + PGP(16:1(9Z)/16:1(9Z)); enzyme: CDP-diacylglycerol--glycerol-3-phosphate 3-phosphatidyltransferase (pgs-1); EC 2.7.8.5
7. PGP(16:1(9Z)/16:1(9Z)) + Water => PG(16:1(9Z)/16:1(9Z)) + Phosphate; enzyme: Uncharacterized protein (F13D11.3)
8. PG(16:1(9Z)/16:1(9Z)) + CDP-DG(16:1(9Z)/18:0) => Cytidine monophosphate + CL(16:1(9Z)/16:1(9Z)/16:1(9Z)/18:0); enzyme: Probable cardiolipin synthase (CMP-forming) (crls-1)

Linked pathways
Glycolysis via Dihydroxyacetone phosphate

References
PMID 22409430, PMID 28978773, PMID 26121959, PMID 7906398, PMID 9851916, PMID 24449268